AGORA 1.03 Eggerthella lenta DSM 2243: Glycolysis/gluconeogenesis
Organism: Eggerthella lenta DSM 2243
23 reactions and 17 genes.

- acetate + ATP + CoA => Acetyl-CoA + AMP + Diphosphate in the cytosol. Acetyl Coenzyme A Synthetase (EC 6.2.1.1), encoded by g.1738.peg.2176 or g.1738.peg.1550.
- S-Acetyldihydrolipoamide + CoA <=> Acetyl-CoA + dihydrolipoamide in the cytosol. pyruvate dehydrogenase (dihydrolipoamide) reversible (EC 2.3.1.12, 2.3.1.168), no gene assigned.
- dihydrolipoamide + NAD+ => H+ + lipoamide + NADH in the cytosol. pyruvate dehydrogenase (dihydrolipoamide dehydrogenase), encoded by g.1738.peg.826 or g.1738.peg.619.
- H+ + lipoamide + pyruvate => S-Acetyldihydrolipoamide + CO2 in the cytosol. pyruvate dehydrogenase (lipoamide) (EC 1.2.4.1), no gene assigned.
- ethanol + NAD+ <=> acetaldehyde + H+ + NADH in the cytosol. alcohol dehydrogenase (ethanol) (EC 1.1.1.1, 1.1.1.71), encoded by g.1738.peg.2954 or g.1738.peg.2339.
- D-Glycerate 2-phosphate <=> H2O + Phosphoenolpyruvate in the cytosol. Enolase (EC 4.2.1.11), encoded by g.1738.peg.3077.
- ADP + H+ + Phosphoenolpyruvate => ATP + pyruvate in the cytosol. Pyruvate Kinase (EC 2.7.1.40), no gene assigned.
- (S)-lactate + NAD+ <=> H+ + NADH + pyruvate in the cytosol. L-Lactate Dehydrogenase (EC 1.1.1.27), no gene assigned.
- ATP + phosphate + pyruvate => AMP + H+ + Phosphoenolpyruvate + Diphosphate in the cytosol. Pyruvate,phosphate dikinase. (EC 2.7.9.1), encoded by g.1738.peg.1881.
- ATP + D-Tagatose 6-phosphate => ADP + H+ + D-Tagatose 1,6-biphosphate in the cytosol. Phosphofructokinase (EC 2.7.1.11, 2.7.1.144, 2.7.1.56), encoded by g.1738.peg.3046.
- D-Glycerate 2-phosphate <=> 3-Phospho-D-glycerate in the cytosol. Phosphoglycerate Mutase (EC 5.4.2.1, 5.4.2.11, 5.4.2.12), encoded by g.1738.peg.2220.
- 3-Phospho-D-glycerate + ATP <=> 3-Phospho-D-glyceroyl phosphate + ADP in the cytosol. Phosphoglycerate Kinase (EC 2.7.2.3), encoded by g.1738.peg.2192.
- 3-Phospho-D-glyceroyl phosphate + H2O => 3-Phospho-D-glycerate + H+ + phosphate in the cytosol. Acylphosphatase (EC 3.6.1.7), encoded by g.1738.peg.418.
- Glyceraldehyde 3-phosphate + NAD+ + phosphate <=> 3-Phospho-D-glyceroyl phosphate + H+ + NADH in the cytosol. Glyceraldehyde-3-Phosphate Dehydrogenase (EC 1.2.1.12, 1.2.1.59), encoded by g.1738.peg.2128.
- D-Glucose 1-phosphate <=> D-Glucose 6-phosphate in the cytosol. Phosphoglucomutase (EC 5.4.2.2, 5.4.2.5, 5.4.2.8), no gene assigned.
- D-Glucose 6-phosphate <=> beta-D-glucose 6-phosphate in the cytosol. alpha-D-Glucose 6-phosphate ketol-isomerase (EC 5.1.3.15, 5.3.1.9), encoded by g.1738.peg.855.
- beta-D-glucose 6-phosphate <=> D-Fructose 6-phosphate in the cytosol. beta-D-Glucose 6-phosphate ketol-isomerase (EC 5.3.1.9), encoded by g.1738.peg.855.
- ATP + D-Fructose 6-phosphate => ADP + D-Fructose 1,6-bisphosphate + H+ in the cytosol. Phosphofructokinase (EC 2.7.1.11), encoded by g.1738.peg.3046.
- D-Fructose 1,6-bisphosphate <=> Dihydroxyacetone phosphate + Glyceraldehyde 3-phosphate in the cytosol. Fructose-Bisphosphate Aldolase (EC 4.1.2.13), encoded by g.1738.peg.523.
- Dihydroxyacetone phosphate <=> Glyceraldehyde 3-phosphate in the cytosol. Triose-Phosphate Isomerase (EC 5.3.1.1), encoded by g.1738.peg.2844.
- D-Fructose 1,6-bisphosphate + H2O => D-Fructose 6-phosphate + phosphate in the cytosol. Fructose-Bisphosphatase (EC 3.1.3.11), encoded by g.1738.peg.1346.
- D-Fructose 6-phosphate + Diphosphate => D-Fructose 1,6-bisphosphate + H+ + phosphate in the cytosol. Pyrophosphate--fructose 6-phosphate 1-phosphotransferase, beta subunit (EC 2.7.1.90), encoded by g.1738.peg.3046.
- D-Glucose 6-phosphate <=> D-Fructose 6-phosphate in the cytosol. Glucose-6-Phosphate Isomerase (EC 5.3.1.9), encoded by g.1738.peg.855.

Genes: g.1738.peg.2176, g.1738.peg.1550, g.1738.peg.418, g.1738.peg.2954, g.1738.peg.2339, g.1738.peg.3077, g.1738.peg.523, g.1738.peg.1346, g.1738.peg.855, g.1738.peg.2128, g.1738.peg.826, g.1738.peg.619, g.1738.peg.3046, g.1738.peg.2192, g.1738.peg.2220, g.1738.peg.1881, g.1738.peg.2844